reduced_model_S15 (LewisLabUCSD/iCHO3K): O-GLYCAN SYNTHESIS
Organism: an organism or community that the file does not name
25 reactions and 55 genes.

- dolichyl phosphate d-mannose + protein-linked serine or threonine residue (o-glycosylation site) → H+ + dolichyl phosphate(2-) + mser in the endoplasmic reticulum. dolichyl-beta-D-mannosyl-phosphate:protein-serine O-D-mannosyltransferase, encoded by Pomt1 and Pomt2.
- mser [endoplasmic reticulum] → mser [Golgi apparatus]. mser transport, encoded by Sar1b or (Sar1a and Sec13 and Sec31a) or (Sec31b and Sec23a) or (Sec23b and Sec24c) or Sec24a or Sec24b or Sec24d.
- udp-n-acetyl-d-glucosamine + mser → udp c9h11n2o12p2 + nmser in the Golgi apparatus. protein O-linked mannose N-acetylglucosaminyltransferase, encoded by Pomgnt1.
- udpgalactose + nmser → udp c9h11n2o12p2 + (gal)1 (glcnac)1 (man)1 (ser/thr)1 in the Golgi apparatus. UDP-galactose:N-acetyl-beta-D-glucosaminylglycopeptide beta-1,4-galactosyltransferase, encoded by B4galt1 or B4galt3 or B4galt2 or B4galt5.
- udp-n-acetyl-d-glucosamine + mser → udp c9h11n2o12p2 + n(m)ser in the endoplasmic reticulum. protein O-mannose beta-1,4-N-acetylglucosaminyltransferase, encoded by Pomgnt2.
- n(m)ser + udp-n-acetyl-d-galactosamine(2-) → udp c9h11n2o12p2 + (galnac)1 (glcnac)1 (man)1 (ser/thr)1 in the endoplasmic reticulum. protein O-mannose beta-1,3-N-acetylgalactosaminyltransferase, encoded by B3galnt2.
- (galnac)1 (glcnac)1 (man)1 (ser/thr)1 + atp c10h12n5o13p3 → adp c10h12n5o10p2 + (galnac)1 (glcnac)1 (man)1 (ser/thr)1-Phosphate in the endoplasmic reticulum. protein-O-mannose kinase, encoded by Pomk.
- protein-linked serine or threonine residue (o-glycosylation site) + gdp-l-fucose → H+ + fucosyl-polypeptide + GDP in the endoplasmic reticulum. GDP-Fucose Protein O-Fucosyltransferase, encoded by Pofut1 or Pofut2.
- fucosyl-polypeptide [endoplasmic reticulum] → fucosyl-polypeptide [Golgi apparatus]. fser transport, no gene assigned.
- udp-n-acetyl-d-glucosamine + fucosyl-polypeptide → H+ + udp c9h11n2o12p2 + n-acetylglucosaminyl, fucosyl-polypeptide in the Golgi apparatus. UDP-D-GlcNAc:O-L-fucosylpeptide 3-beta-N-acetyl-D-glucosaminyltransferase, encoded by Lfng or Mfng or Rfng.
- udpgalactose + n-acetylglucosaminyl, fucosyl-polypeptide → H+ + udp c9h11n2o12p2 + galactosyl, n-acetylglucosaminyl, fucosyl-polypeptide in the Golgi apparatus. UDP-galactose:N-acetyl-beta-D-glucosaminylglycopeptide beta-1,4-galactosyltransferase, encoded by B4galt1 or B4galt3 or B4galt2 or B4galt5.
- fucosyl-polypeptide + udpglucose → H+ + udp c9h11n2o12p2 + glucosyl, fucosyl-polypeptide in the endoplasmic reticulum. UDP-glucose:O-linked fucose beta-1,3-glucosyltransferase, encoded by B3glct.
- udpgalactose + n2mser → udp c9h11n2o12p2 + (gal)2 (glcnac)2 (man)1 (ser/thr)1 in the Golgi apparatus. UDP-galactose:N-acetyl-beta-D-glucosaminylglycopeptide beta-1,4-galactosyltransferase, encoded by B4galt1 or B4galt3 or B4galt2 or B4galt5.
- H+ + ctp c9h12n3o14p3 + d-ribitol 5-phosphate → diphosphate + cdp-ribitol in the cytosol. D-Ribitol-5-Phosphate Cytidylyltransferase, encoded by Crppa.
- udp-n-acetyl-d-glucosamine + t antigen (core 1) → H+ + udp c9h11n2o12p2 + core2 g in the Golgi apparatus. Core 2 acetylglucosaminyltransferase, Golgi apparatus (EC 2.4.1.102), encoded by Gcnt1 or Gcnt3 or Gcnt4.
- udp-n-acetyl-d-glucosamine + tn antigen g → H+ + udp c9h11n2o12p2 + core3 g in the Golgi apparatus. Core 3 beta-GlcNAc-transferase, Golgi apparatus (EC 2.4.1.147), encoded by B3gnt6.
- udp-n-acetyl-d-glucosamine + core3 g → H+ + udp c9h11n2o12p2 + core4 g in the Golgi apparatus. Core 4 beta6-GalNAc-transferase, Golgi apparatus (EC 2.4.1.148), encoded by Gcnt3.
- udp-n-acetyl-d-glucosamine + tn antigen g → H+ + udp c9h11n2o12p2 + core6 g in the Golgi apparatus. Core 6 beta-GlcNAc-transferase A, Golgi apparatus, encoded by Gcnt1.
- udpgalactose + core6 g → H+ + udp c9h11n2o12p2 + f1alpha in the Golgi apparatus. N-acetylgalactosamine 4-beta-galactosyltransferase, Golgi apparatus, encoded by B4galt5.
- udp-n-acetyl-d-galactosamine + protein-linked serine or threonine residue (o-glycosylation site) → H+ + udp c9h11n2o12p2 + tn antigen g in the Golgi apparatus. GalNAc transferase, Golgi apparatus, encoded by Galnt6 or Galnt1 or Galnt2 or Galnt13 or Galnt8 or Galnt7 or Galnt15 or Galnt3 or Galnt9 or Galnt10 or Galnt5 or Galnt11 or Galnt12 or LOC100765247 or Galnt14 or Galnt18 or Galnt16 or Galnt17 or Galntl6.
- udp-n-acetyl-d-glucosamine + tn antigen g → udp c9h11n2o12p2 + (galnac)1 (glcnac)1 (ser/thr)1 in the Golgi apparatus. Beta-1, 3-Galactosyl-O-Glycosyl-Glycoprotein Beta-1, 6-N-Acetylglucosaminyltransferase, encoded by Gcnt3 or Gcnt4 or Gcnt1.
- udpgalactose + (galnac)1 (glcnac)1 (ser/thr)1 → udp c9h11n2o12p2 + (gal)1 (galnac)1 (glcnac)1 (ser/thr)1 in the Golgi apparatus. HMR 7181, encoded by B4galt5.
- udpgalactose + tn antigen g → H+ + udp c9h11n2o12p2 + t antigen (core 1) in the Golgi apparatus. N-acetylgalactosamine 3-beta-galactosyltransferase, Golgi apparatus (EC 2.4.1.122), encoded by C1galt1.
- udp-n-acetyl-d-glucosamine + protein-linked serine or threonine residue (o-glycosylation site) → H+ + udp c9h11n2o12p2 + bigg id not found in bigg in the Golgi apparatus. GlcNAc transferase, Golgi apparatus, encoded by Eogt or Ogt.
- h2o + bigg id not found in bigg → protein-linked serine or threonine residue (o-glycosylation site) + n-acetyl-d-glucosamine in the Golgi apparatus. O-GlcNAcase, encoded by Oga.